Phosphatidate phosphatase LPIN1 (gene LPIN1, UniProt Q14693, HMDBP11805, locus 2p25.1); also called Lipin-1 (part 52 of 86)

Organism: Homo sapiens

Pathways
De Novo Triacylglycerol Biosynthesis TG(22:0/18:0/20:4(5Z,8Z,11Z,14Z)) (SMP19556); De Novo Triacylglycerol Biosynthesis TG(22:0/18:0/20:4(8Z,11Z,14Z,17Z)) (SMP19562); De Novo Triacylglycerol Biosynthesis TG(22:0/18:0/20:5(5Z,8Z,11Z,14Z,17Z)) (SMP19563); De Novo Triacylglycerol Biosynthesis TG(22:0/18:0/21:0) (SMP26603); De Novo Triacylglycerol Biosynthesis TG(22:0/18:0/22:0) (SMP19544); De Novo Triacylglycerol Biosynthesis TG(22:0/18:0/22:1(13Z)) (SMP19552); De Novo Triacylglycerol Biosynthesis TG(22:0/18:0/22:2(13Z,16Z)) (SMP19557); De Novo Triacylglycerol Biosynthesis TG(22:0/18:0/22:4(7Z,10Z,13Z,16Z)) (SMP19558); De Novo Triacylglycerol Biosynthesis TG(22:0/18:0/22:5(4Z,7Z,10Z,13Z,16Z)) (SMP19559); De Novo Triacylglycerol Biosynthesis TG(22:0/18:0/22:5(7Z,10Z,13Z,16Z,19Z)) (SMP19564); De Novo Triacylglycerol Biosynthesis TG(22:0/18:0/22:6(4Z,7Z,10Z,13Z,16Z,19Z)) (SMP19565); De Novo Triacylglycerol Biosynthesis TG(22:0/18:0/24:0) (SMP19545); De Novo Triacylglycerol Biosynthesis TG(22:0/18:0/24:1(15Z)) (SMP19553); De Novo Triacylglycerol Biosynthesis TG(22:0/18:0/8:0) (SMP26551); De Novo Triacylglycerol Biosynthesis TG(22:0/18:0/a-13:0) (SMP36142); De Novo Triacylglycerol Biosynthesis TG(22:0/18:0/a-15:0) (SMP36143); De Novo Triacylglycerol Biosynthesis TG(22:0/18:0/a-17:0) (SMP36144); De Novo Triacylglycerol Biosynthesis TG(22:0/18:0/a-21:0) (SMP36145); De Novo Triacylglycerol Biosynthesis TG(22:0/18:0/a-25:0) (SMP36146); De Novo Triacylglycerol Biosynthesis TG(22:0/18:0/i-12:0) (SMP36147); De Novo Triacylglycerol Biosynthesis TG(22:0/18:0/i-13:0) (SMP36148); De Novo Triacylglycerol Biosynthesis TG(22:0/18:0/i-14:0) (SMP36149); De Novo Triacylglycerol Biosynthesis TG(22:0/18:0/i-15:0) (SMP36150); De Novo Triacylglycerol Biosynthesis TG(22:0/18:0/i-16:0) (SMP36151); De Novo Triacylglycerol Biosynthesis TG(22:0/18:0/i-17:0) (SMP36152); De Novo Triacylglycerol Biosynthesis TG(22:0/18:0/i-18:0) (SMP36153); De Novo Triacylglycerol Biosynthesis TG(22:0/18:0/i-19:0) (SMP36154); De Novo Triacylglycerol Biosynthesis TG(22:0/18:0/i-20:0) (SMP36155); De Novo Triacylglycerol Biosynthesis TG(22:0/18:0/i-21:0) (SMP36156); De Novo Triacylglycerol Biosynthesis TG(22:0/18:0/i-22:0) (SMP36157); De Novo Triacylglycerol Biosynthesis TG(22:0/18:0/i-24:0) (SMP36158); De Novo Triacylglycerol Biosynthesis TG(22:0/18:1(11Z)/14:1(9Z)) (SMP19678); De Novo Triacylglycerol Biosynthesis TG(22:0/18:1(11Z)/16:1(9Z)) (SMP19679); De Novo Triacylglycerol Biosynthesis TG(22:0/18:1(11Z)/18:1(11Z)) (SMP19680); De Novo Triacylglycerol Biosynthesis TG(22:0/18:1(11Z)/18:1(9Z)) (SMP19681); De Novo Triacylglycerol Biosynthesis TG(22:0/18:1(11Z)/18:2(9Z,12Z)) (SMP19686); De Novo Triacylglycerol Biosynthesis TG(22:0/18:1(11Z)/18:3(6Z,9Z,12Z)) (SMP19687); De Novo Triacylglycerol Biosynthesis TG(22:0/18:1(11Z)/18:3(9Z,12Z,15Z)) (SMP19692); De Novo Triacylglycerol Biosynthesis TG(22:0/18:1(11Z)/18:4(6Z,9Z,12Z,15Z)) (SMP19693); De Novo Triacylglycerol Biosynthesis TG(22:0/18:1(11Z)/20:1(11Z)) (SMP19682); De Novo Triacylglycerol Biosynthesis TG(22:0/18:1(11Z)/20:2(11Z,14Z)) (SMP36159); De Novo Triacylglycerol Biosynthesis TG(22:0/18:1(11Z)/20:3(5Z,8Z,11Z)) (SMP19683); De Novo Triacylglycerol Biosynthesis TG(22:0/18:1(11Z)/20:3(8Z,11Z,14Z)) (SMP36160); De Novo Triacylglycerol Biosynthesis TG(22:0/18:1(11Z)/20:4(5Z,8Z,11Z,14Z)) (SMP19688); De Novo Triacylglycerol Biosynthesis TG(22:0/18:1(11Z)/20:4(8Z,11Z,14Z,17Z)) (SMP19694); De Novo Triacylglycerol Biosynthesis TG(22:0/18:1(11Z)/20:5(5Z,8Z,11Z,14Z,17Z)) (SMP19695); De Novo Triacylglycerol Biosynthesis TG(22:0/18:1(11Z)/22:0) (SMP19676); De Novo Triacylglycerol Biosynthesis TG(22:0/18:1(11Z)/22:1(13Z)) (SMP19684); De Novo Triacylglycerol Biosynthesis TG(22:0/18:1(11Z)/22:2(13Z,16Z)) (SMP19689); De Novo Triacylglycerol Biosynthesis TG(22:0/18:1(11Z)/22:4(7Z,10Z,13Z,16Z)) (SMP19690); De Novo Triacylglycerol Biosynthesis TG(22:0/18:1(11Z)/22:5(4Z,7Z,10Z,13Z,16Z)) (SMP19691); De Novo Triacylglycerol Biosynthesis TG(22:0/18:1(11Z)/22:5(7Z,10Z,13Z,16Z,19Z)) (SMP19696); De Novo Triacylglycerol Biosynthesis TG(22:0/18:1(11Z)/22:6(4Z,7Z,10Z,13Z,16Z,19Z)) (SMP19697); De Novo Triacylglycerol Biosynthesis TG(22:0/18:1(11Z)/24:0) (SMP19677); De Novo Triacylglycerol Biosynthesis TG(22:0/18:1(11Z)/24:1(15Z)) (SMP19685); De Novo Triacylglycerol Biosynthesis TG(22:0/18:1(9Z)/14:1(9Z)) (SMP19700); De Novo Triacylglycerol Biosynthesis TG(22:0/18:1(9Z)/16:1(9Z)) (SMP19701); De Novo Triacylglycerol Biosynthesis TG(22:0/18:1(9Z)/18:1(11Z)) (SMP19702); De Novo Triacylglycerol Biosynthesis TG(22:0/18:1(9Z)/18:1(9Z)) (SMP19703); De Novo Triacylglycerol Biosynthesis TG(22:0/18:1(9Z)/18:2(9Z,12Z)) (SMP19708); De Novo Triacylglycerol Biosynthesis TG(22:0/18:1(9Z)/18:3(6Z,9Z,12Z)) (SMP19709); De Novo Triacylglycerol Biosynthesis TG(22:0/18:1(9Z)/18:3(9Z,12Z,15Z)) (SMP19714); De Novo Triacylglycerol Biosynthesis TG(22:0/18:1(9Z)/18:4(6Z,9Z,12Z,15Z)) (SMP19715); De Novo Triacylglycerol Biosynthesis TG(22:0/18:1(9Z)/20:1(11Z)) (SMP19704); De Novo Triacylglycerol Biosynthesis TG(22:0/18:1(9Z)/20:2(11Z,14Z)) (SMP36161); De Novo Triacylglycerol Biosynthesis TG(22:0/18:1(9Z)/20:3(5Z,8Z,11Z)) (SMP19705); De Novo Triacylglycerol Biosynthesis TG(22:0/18:1(9Z)/20:3(8Z,11Z,14Z)) (SMP36162); De Novo Triacylglycerol Biosynthesis TG(22:0/18:1(9Z)/20:4(5Z,8Z,11Z,14Z)) (SMP19710); De Novo Triacylglycerol Biosynthesis TG(22:0/18:1(9Z)/20:4(8Z,11Z,14Z,17Z)) (SMP19716); De Novo Triacylglycerol Biosynthesis TG(22:0/18:1(9Z)/20:5(5Z,8Z,11Z,14Z,17Z)) (SMP19717); De Novo Triacylglycerol Biosynthesis TG(22:0/18:1(9Z)/22:0) (SMP19698); De Novo Triacylglycerol Biosynthesis TG(22:0/18:1(9Z)/22:1(13Z)) (SMP19706); De Novo Triacylglycerol Biosynthesis TG(22:0/18:1(9Z)/22:2(13Z,16Z)) (SMP19711); De Novo Triacylglycerol Biosynthesis TG(22:0/18:1(9Z)/22:4(7Z,10Z,13Z,16Z)) (SMP19712); De Novo Triacylglycerol Biosynthesis TG(22:0/18:1(9Z)/22:5(4Z,7Z,10Z,13Z,16Z)) (SMP19713); De Novo Triacylglycerol Biosynthesis TG(22:0/18:1(9Z)/22:5(7Z,10Z,13Z,16Z,19Z)) (SMP19718); De Novo Triacylglycerol Biosynthesis TG(22:0/18:1(9Z)/22:6(4Z,7Z,10Z,13Z,16Z,19Z)) (SMP19719); De Novo Triacylglycerol Biosynthesis TG(22:0/18:1(9Z)/24:0) (SMP19699); De Novo Triacylglycerol Biosynthesis TG(22:0/18:1(9Z)/24:1(15Z)) (SMP19707); De Novo Triacylglycerol Biosynthesis TG(22:0/18:2(9Z,12Z)/14:1(9Z)) (SMP19810); De Novo Triacylglycerol Biosynthesis TG(22:0/18:2(9Z,12Z)/16:1(9Z)) (SMP19811); De Novo Triacylglycerol Biosynthesis TG(22:0/18:2(9Z,12Z)/18:1(11Z)) (SMP19812); De Novo Triacylglycerol Biosynthesis TG(22:0/18:2(9Z,12Z)/18:1(9Z)) (SMP19813); De Novo Triacylglycerol Biosynthesis TG(22:0/18:2(9Z,12Z)/18:2(9Z,12Z)) (SMP19818); De Novo Triacylglycerol Biosynthesis TG(22:0/18:2(9Z,12Z)/18:3(6Z,9Z,12Z)) (SMP19819); De Novo Triacylglycerol Biosynthesis TG(22:0/18:2(9Z,12Z)/18:3(9Z,12Z,15Z)) (SMP19824); De Novo Triacylglycerol Biosynthesis TG(22:0/18:2(9Z,12Z)/18:4(6Z,9Z,12Z,15Z)) (SMP19825); De Novo Triacylglycerol Biosynthesis TG(22:0/18:2(9Z,12Z)/20:1(11Z)) (SMP19814); De Novo Triacylglycerol Biosynthesis TG(22:0/18:2(9Z,12Z)/20:2(11Z,14Z)) (SMP36163); De Novo Triacylglycerol Biosynthesis TG(22:0/18:2(9Z,12Z)/20:3(5Z,8Z,11Z)) (SMP19815); De Novo Triacylglycerol Biosynthesis TG(22:0/18:2(9Z,12Z)/20:3(8Z,11Z,14Z)) (SMP36164); De Novo Triacylglycerol Biosynthesis TG(22:0/18:2(9Z,12Z)/20:4(5Z,8Z,11Z,14Z)) (SMP19820); De Novo Triacylglycerol Biosynthesis TG(22:0/18:2(9Z,12Z)/20:4(8Z,11Z,14Z,17Z)) (SMP19826); De Novo Triacylglycerol Biosynthesis TG(22:0/18:2(9Z,12Z)/20:5(5Z,8Z,11Z,14Z,17Z)) (SMP19827); De Novo Triacylglycerol Biosynthesis TG(22:0/18:2(9Z,12Z)/22:0) (SMP19808); De Novo Triacylglycerol Biosynthesis TG(22:0/18:2(9Z,12Z)/22:1(13Z)) (SMP19816); De Novo Triacylglycerol Biosynthesis TG(22:0/18:2(9Z,12Z)/22:2(13Z,16Z)) (SMP19821); De Novo Triacylglycerol Biosynthesis TG(22:0/18:2(9Z,12Z)/22:4(7Z,10Z,13Z,16Z)) (SMP19822); De Novo Triacylglycerol Biosynthesis TG(22:0/18:2(9Z,12Z)/22:5(4Z,7Z,10Z,13Z,16Z)) (SMP19823); De Novo Triacylglycerol Biosynthesis TG(22:0/18:2(9Z,12Z)/22:5(7Z,10Z,13Z,16Z,19Z)) (SMP19828); De Novo Triacylglycerol Biosynthesis TG(22:0/18:2(9Z,12Z)/22:6(4Z,7Z,10Z,13Z,16Z,19Z)) (SMP19829); De Novo Triacylglycerol Biosynthesis TG(22:0/18:2(9Z,12Z)/24:0) (SMP19809); De Novo Triacylglycerol Biosynthesis TG(22:0/18:2(9Z,12Z)/24:1(15Z)) (SMP19817); De Novo Triacylglycerol Biosynthesis TG(22:0/18:3(6Z,9Z,12Z)/14:1(9Z)) (SMP19832); De Novo Triacylglycerol Biosynthesis TG(22:0/18:3(6Z,9Z,12Z)/16:1(9Z)) (SMP19833); De Novo Triacylglycerol Biosynthesis TG(22:0/18:3(6Z,9Z,12Z)/18:1(11Z)) (SMP19834); De Novo Triacylglycerol Biosynthesis TG(22:0/18:3(6Z,9Z,12Z)/18:1(9Z)) (SMP19835); De Novo Triacylglycerol Biosynthesis TG(22:0/18:3(6Z,9Z,12Z)/18:2(9Z,12Z)) (SMP19840); De Novo Triacylglycerol Biosynthesis TG(22:0/18:3(6Z,9Z,12Z)/18:3(6Z,9Z,12Z)) (SMP19841); De Novo Triacylglycerol Biosynthesis TG(22:0/18:3(6Z,9Z,12Z)/18:3(9Z,12Z,15Z)) (SMP19846); De Novo Triacylglycerol Biosynthesis TG(22:0/18:3(6Z,9Z,12Z)/18:4(6Z,9Z,12Z,15Z)) (SMP19847); De Novo Triacylglycerol Biosynthesis TG(22:0/18:3(6Z,9Z,12Z)/20:1(11Z)) (SMP19836); De Novo Triacylglycerol Biosynthesis TG(22:0/18:3(6Z,9Z,12Z)/20:2(11Z,14Z)) (SMP36165); De Novo Triacylglycerol Biosynthesis TG(22:0/18:3(6Z,9Z,12Z)/20:3(5Z,8Z,11Z)) (SMP19837); De Novo Triacylglycerol Biosynthesis TG(22:0/18:3(6Z,9Z,12Z)/20:3(8Z,11Z,14Z)) (SMP36166); De Novo Triacylglycerol Biosynthesis TG(22:0/18:3(6Z,9Z,12Z)/20:4(5Z,8Z,11Z,14Z)) (SMP19842); De Novo Triacylglycerol Biosynthesis TG(22:0/18:3(6Z,9Z,12Z)/20:4(8Z,11Z,14Z,17Z)) (SMP19848); De Novo Triacylglycerol Biosynthesis TG(22:0/18:3(6Z,9Z,12Z)/20:5(5Z,8Z,11Z,14Z,17Z)) (SMP19849); De Novo Triacylglycerol Biosynthesis TG(22:0/18:3(6Z,9Z,12Z)/22:0) (SMP19830); De Novo Triacylglycerol Biosynthesis TG(22:0/18:3(6Z,9Z,12Z)/22:1(13Z)) (SMP19838); De Novo Triacylglycerol Biosynthesis TG(22:0/18:3(6Z,9Z,12Z)/22:2(13Z,16Z)) (SMP19843); De Novo Triacylglycerol Biosynthesis TG(22:0/18:3(6Z,9Z,12Z)/22:4(7Z,10Z,13Z,16Z)) (SMP19844); De Novo Triacylglycerol Biosynthesis TG(22:0/18:3(6Z,9Z,12Z)/22:5(4Z,7Z,10Z,13Z,16Z)) (SMP19845); De Novo Triacylglycerol Biosynthesis TG(22:0/18:3(6Z,9Z,12Z)/22:5(7Z,10Z,13Z,16Z,19Z)) (SMP19850); De Novo Triacylglycerol Biosynthesis TG(22:0/18:3(6Z,9Z,12Z)/22:6(4Z,7Z,10Z,13Z,16Z,19Z)) (SMP19851); De Novo Triacylglycerol Biosynthesis TG(22:0/18:3(6Z,9Z,12Z)/24:0) (SMP19831); De Novo Triacylglycerol Biosynthesis TG(22:0/18:3(6Z,9Z,12Z)/24:1(15Z)) (SMP19839); De Novo Triacylglycerol Biosynthesis TG(22:0/18:3(9Z,12Z,15Z)/14:1(9Z)) (SMP19942); De Novo Triacylglycerol Biosynthesis TG(22:0/18:3(9Z,12Z,15Z)/16:1(9Z)) (SMP19943); De Novo Triacylglycerol Biosynthesis TG(22:0/18:3(9Z,12Z,15Z)/18:1(11Z)) (SMP19944); De Novo Triacylglycerol Biosynthesis TG(22:0/18:3(9Z,12Z,15Z)/18:1(9Z)) (SMP19945); De Novo Triacylglycerol Biosynthesis TG(22:0/18:3(9Z,12Z,15Z)/18:2(9Z,12Z)) (SMP19950); De Novo Triacylglycerol Biosynthesis TG(22:0/18:3(9Z,12Z,15Z)/18:3(6Z,9Z,12Z)) (SMP19951); De Novo Triacylglycerol Biosynthesis TG(22:0/18:3(9Z,12Z,15Z)/18:3(9Z,12Z,15Z)) (SMP19956); De Novo Triacylglycerol Biosynthesis TG(22:0/18:3(9Z,12Z,15Z)/18:4(6Z,9Z,12Z,15Z)) (SMP19957); De Novo Triacylglycerol Biosynthesis TG(22:0/18:3(9Z,12Z,15Z)/20:1(11Z)) (SMP19946); De Novo Triacylglycerol Biosynthesis TG(22:0/18:3(9Z,12Z,15Z)/20:2(11Z,14Z)) (SMP36167); De Novo Triacylglycerol Biosynthesis TG(22:0/18:3(9Z,12Z,15Z)/20:3(5Z,8Z,11Z)) (SMP19947); De Novo Triacylglycerol Biosynthesis TG(22:0/18:3(9Z,12Z,15Z)/20:3(8Z,11Z,14Z)) (SMP36168); De Novo Triacylglycerol Biosynthesis TG(22:0/18:3(9Z,12Z,15Z)/20:4(5Z,8Z,11Z,14Z)) (SMP19952); De Novo Triacylglycerol Biosynthesis TG(22:0/18:3(9Z,12Z,15Z)/20:4(8Z,11Z,14Z,17Z)) (SMP19958); De Novo Triacylglycerol Biosynthesis TG(22:0/18:3(9Z,12Z,15Z)/20:5(5Z,8Z,11Z,14Z,17Z)) (SMP19959); De Novo Triacylglycerol Biosynthesis TG(22:0/18:3(9Z,12Z,15Z)/22:0) (SMP19940); De Novo Triacylglycerol Biosynthesis TG(22:0/18:3(9Z,12Z,15Z)/22:1(13Z)) (SMP19948); De Novo Triacylglycerol Biosynthesis TG(22:0/18:3(9Z,12Z,15Z)/22:2(13Z,16Z)) (SMP19953); De Novo Triacylglycerol Biosynthesis TG(22:0/18:3(9Z,12Z,15Z)/22:4(7Z,10Z,13Z,16Z)) (SMP19954); De Novo Triacylglycerol Biosynthesis TG(22:0/18:3(9Z,12Z,15Z)/22:5(4Z,7Z,10Z,13Z,16Z)) (SMP19955); De Novo Triacylglycerol Biosynthesis TG(22:0/18:3(9Z,12Z,15Z)/22:5(7Z,10Z,13Z,16Z,19Z)) (SMP19960); De Novo Triacylglycerol Biosynthesis TG(22:0/18:3(9Z,12Z,15Z)/22:6(4Z,7Z,10Z,13Z,16Z,19Z)) (SMP19961); De Novo Triacylglycerol Biosynthesis TG(22:0/18:3(9Z,12Z,15Z)/24:0) (SMP19941); De Novo Triacylglycerol Biosynthesis TG(22:0/18:3(9Z,12Z,15Z)/24:1(15Z)) (SMP19949); De Novo Triacylglycerol Biosynthesis TG(22:0/18:4(6Z,9Z,12Z,15Z)/14:1(9Z)) (SMP19964); De Novo Triacylglycerol Biosynthesis TG(22:0/18:4(6Z,9Z,12Z,15Z)/16:1(9Z)) (SMP19965); De Novo Triacylglycerol Biosynthesis TG(22:0/18:4(6Z,9Z,12Z,15Z)/18:1(11Z)) (SMP19966); De Novo Triacylglycerol Biosynthesis TG(22:0/18:4(6Z,9Z,12Z,15Z)/18:1(9Z)) (SMP19967); De Novo Triacylglycerol Biosynthesis TG(22:0/18:4(6Z,9Z,12Z,15Z)/18:2(9Z,12Z)) (SMP19972); De Novo Triacylglycerol Biosynthesis TG(22:0/18:4(6Z,9Z,12Z,15Z)/18:3(6Z,9Z,12Z)) (SMP19973); De Novo Triacylglycerol Biosynthesis TG(22:0/18:4(6Z,9Z,12Z,15Z)/18:3(9Z,12Z,15Z)) (SMP19978); De Novo Triacylglycerol Biosynthesis TG(22:0/18:4(6Z,9Z,12Z,15Z)/18:4(6Z,9Z,12Z,15Z)) (SMP19979); De Novo Triacylglycerol Biosynthesis TG(22:0/18:4(6Z,9Z,12Z,15Z)/20:1(11Z)) (SMP19968); De Novo Triacylglycerol Biosynthesis TG(22:0/18:4(6Z,9Z,12Z,15Z)/20:2(11Z,14Z)) (SMP36169); De Novo Triacylglycerol Biosynthesis TG(22:0/18:4(6Z,9Z,12Z,15Z)/20:3(5Z,8Z,11Z)) (SMP19969); De Novo Triacylglycerol Biosynthesis TG(22:0/18:4(6Z,9Z,12Z,15Z)/20:3(8Z,11Z,14Z)) (SMP36170); De Novo Triacylglycerol Biosynthesis TG(22:0/18:4(6Z,9Z,12Z,15Z)/20:4(5Z,8Z,11Z,14Z)) (SMP19974); De Novo Triacylglycerol Biosynthesis TG(22:0/18:4(6Z,9Z,12Z,15Z)/20:4(8Z,11Z,14Z,17Z)) (SMP19980); De Novo Triacylglycerol Biosynthesis TG(22:0/18:4(6Z,9Z,12Z,15Z)/20:5(5Z,8Z,11Z,14Z,17Z)) (SMP19981); De Novo Triacylglycerol Biosynthesis TG(22:0/18:4(6Z,9Z,12Z,15Z)/22:0) (SMP19962); De Novo Triacylglycerol Biosynthesis TG(22:0/18:4(6Z,9Z,12Z,15Z)/22:1(13Z)) (SMP19970); De Novo Triacylglycerol Biosynthesis TG(22:0/18:4(6Z,9Z,12Z,15Z)/22:2(13Z,16Z)) (SMP19975); De Novo Triacylglycerol Biosynthesis TG(22:0/18:4(6Z,9Z,12Z,15Z)/22:4(7Z,10Z,13Z,16Z)) (SMP19976); De Novo Triacylglycerol Biosynthesis TG(22:0/18:4(6Z,9Z,12Z,15Z)/22:5(4Z,7Z,10Z,13Z,16Z)) (SMP19977); De Novo Triacylglycerol Biosynthesis TG(22:0/18:4(6Z,9Z,12Z,15Z)/22:5(7Z,10Z,13Z,16Z,19Z)) (SMP19982); De Novo Triacylglycerol Biosynthesis TG(22:0/18:4(6Z,9Z,12Z,15Z)/22:6(4Z,7Z,10Z,13Z,16Z,19Z)) (SMP19983); De Novo Triacylglycerol Biosynthesis TG(22:0/18:4(6Z,9Z,12Z,15Z)/24:0) (SMP19963); De Novo Triacylglycerol Biosynthesis TG(22:0/18:4(6Z,9Z,12Z,15Z)/24:1(15Z)) (SMP19971); De Novo Triacylglycerol Biosynthesis TG(22:0/19:0/10:0) (SMP26630); De Novo Triacylglycerol Biosynthesis TG(22:0/19:0/12:0) (SMP26612); De Novo Triacylglycerol Biosynthesis TG(22:0/19:0/13:0) (SMP26505); De Novo Triacylglycerol Biosynthesis TG(22:0/19:0/14:0) (SMP26501); De Novo Triacylglycerol Biosynthesis TG(22:0/19:0/15:0) (SMP26533); De Novo Triacylglycerol Biosynthesis TG(22:0/19:0/16:0) (SMP26626); De Novo Triacylglycerol Biosynthesis TG(22:0/19:0/17:0) (SMP26557); De Novo Triacylglycerol Biosynthesis TG(22:0/19:0/18:0) (SMP26584); De Novo Triacylglycerol Biosynthesis TG(22:0/19:0/19:0) (SMP26511); De Novo Triacylglycerol Biosynthesis TG(22:0/19:0/20:0) (SMP26493); De Novo Triacylglycerol Biosynthesis TG(22:0/19:0/21:0) (SMP26484); De Novo Triacylglycerol Biosynthesis TG(22:0/19:0/8:0) (SMP26546); De Novo Triacylglycerol Biosynthesis TG(22:0/19:0/a-13:0) (SMP36171); De Novo Triacylglycerol Biosynthesis TG(22:0/19:0/a-15:0) (SMP36172); De Novo Triacylglycerol Biosynthesis TG(22:0/19:0/a-17:0) (SMP36173); De Novo Triacylglycerol Biosynthesis TG(22:0/19:0/a-21:0) (SMP36174); De Novo Triacylglycerol Biosynthesis TG(22:0/19:0/a-25:0) (SMP36175); De Novo Triacylglycerol Biosynthesis TG(22:0/19:0/i-12:0) (SMP36176); De Novo Triacylglycerol Biosynthesis TG(22:0/19:0/i-13:0) (SMP36177); De Novo Triacylglycerol Biosynthesis TG(22:0/19:0/i-14:0) (SMP36178); De Novo Triacylglycerol Biosynthesis TG(22:0/19:0/i-15:0) (SMP36179); De Novo Triacylglycerol Biosynthesis TG(22:0/19:0/i-16:0) (SMP36180); De Novo Triacylglycerol Biosynthesis TG(22:0/19:0/i-17:0) (SMP36181); De Novo Triacylglycerol Biosynthesis TG(22:0/19:0/i-18:0) (SMP36182); De Novo Triacylglycerol Biosynthesis TG(22:0/19:0/i-19:0) (SMP36183); De Novo Triacylglycerol Biosynthesis TG(22:0/19:0/i-20:0) (SMP36184); De Novo Triacylglycerol Biosynthesis TG(22:0/19:0/i-21:0) (SMP36185); De Novo Triacylglycerol Biosynthesis TG(22:0/19:0/i-22:0) (SMP36186); De Novo Triacylglycerol Biosynthesis TG(22:0/19:0/i-24:0) (SMP36187); De Novo Triacylglycerol Biosynthesis TG(22:0/20:0/10:0) (SMP26562); De Novo Triacylglycerol Biosynthesis TG(22:0/20:0/12:0) (SMP26565); De Novo Triacylglycerol Biosynthesis TG(22:0/20:0/13:0) (SMP26500); De Novo Triacylglycerol Biosynthesis TG(22:0/20:0/14:0) (SMP26494); De Novo Triacylglycerol Biosynthesis TG(22:0/20:0/14:1(9Z)) (SMP19568); De Novo Triacylglycerol Biosynthesis TG(22:0/20:0/15:0) (SMP26566); De Novo Triacylglycerol Biosynthesis TG(22:0/20:0/16:0) (SMP26587); De Novo Triacylglycerol Biosynthesis TG(22:0/20:0/16:1(9Z)) (SMP19569); De Novo Triacylglycerol Biosynthesis TG(22:0/20:0/17:0) (SMP26616); De Novo Triacylglycerol Biosynthesis TG(22:0/20:0/18:0) (SMP26534); De Novo Triacylglycerol Biosynthesis TG(22:0/20:0/18:1(11Z)) (SMP19570); De Novo Triacylglycerol Biosynthesis TG(22:0/20:0/18:1(9Z)) (SMP19571); De Novo Triacylglycerol Biosynthesis TG(22:0/20:0/18:2(9Z,12Z)) (SMP19576); De Novo Triacylglycerol Biosynthesis TG(22:0/20:0/18:3(6Z,9Z,12Z)) (SMP19577); De Novo Triacylglycerol Biosynthesis TG(22:0/20:0/18:3(9Z,12Z,15Z)) (SMP19582); De Novo Triacylglycerol Biosynthesis TG(22:0/20:0/18:4(6Z,9Z,12Z,15Z)) (SMP19583); De Novo Triacylglycerol Biosynthesis TG(22:0/20:0/19:0) (SMP26480); De Novo Triacylglycerol Biosynthesis TG(22:0/20:0/20:0) (SMP26491); De Novo Triacylglycerol Biosynthesis TG(22:0/20:0/20:1(11Z)) (SMP19572); De Novo Triacylglycerol Biosynthesis TG(22:0/20:0/20:2(11Z,14Z)) (SMP36188); De Novo Triacylglycerol Biosynthesis TG(22:0/20:0/20:3(5Z,8Z,11Z)) (SMP19573); De Novo Triacylglycerol Biosynthesis TG(22:0/20:0/20:3(8Z,11Z,14Z)) (SMP36189); De Novo Triacylglycerol Biosynthesis TG(22:0/20:0/20:4(5Z,8Z,11Z,14Z)) (SMP19578); De Novo Triacylglycerol Biosynthesis TG(22:0/20:0/20:4(8Z,11Z,14Z,17Z)) (SMP19584); De Novo Triacylglycerol Biosynthesis TG(22:0/20:0/20:5(5Z,8Z,11Z,14Z,17Z)) (SMP19585); De Novo Triacylglycerol Biosynthesis TG(22:0/20:0/21:0) (SMP26628); De Novo Triacylglycerol Biosynthesis TG(22:0/20:0/22:0) (SMP19566); De Novo Triacylglycerol Biosynthesis TG(22:0/20:0/22:1(13Z)) (SMP19574); De Novo Triacylglycerol Biosynthesis TG(22:0/20:0/22:2(13Z,16Z)) (SMP19579); De Novo Triacylglycerol Biosynthesis TG(22:0/20:0/22:4(7Z,10Z,13Z,16Z)) (SMP19580); De Novo Triacylglycerol Biosynthesis TG(22:0/20:0/22:5(4Z,7Z,10Z,13Z,16Z)) (SMP19581); De Novo Triacylglycerol Biosynthesis TG(22:0/20:0/22:5(7Z,10Z,13Z,16Z,19Z)) (SMP19586); De Novo Triacylglycerol Biosynthesis TG(22:0/20:0/22:6(4Z,7Z,10Z,13Z,16Z,19Z)) (SMP19587); De Novo Triacylglycerol Biosynthesis TG(22:0/20:0/24:0) (SMP19567); De Novo Triacylglycerol Biosynthesis TG(22:0/20:0/24:1(15Z)) (SMP19575); De Novo Triacylglycerol Biosynthesis TG(22:0/20:0/8:0) (SMP26550); De Novo Triacylglycerol Biosynthesis TG(22:0/20:0/a-13:0) (SMP36190); De Novo Triacylglycerol Biosynthesis TG(22:0/20:0/a-15:0) (SMP36191); De Novo Triacylglycerol Biosynthesis TG(22:0/20:0/a-17:0) (SMP36192); De Novo Triacylglycerol Biosynthesis TG(22:0/20:0/a-21:0) (SMP36193); De Novo Triacylglycerol Biosynthesis TG(22:0/20:0/a-25:0) (SMP36194); De Novo Triacylglycerol Biosynthesis TG(22:0/20:0/i-12:0) (SMP36195); De Novo Triacylglycerol Biosynthesis TG(22:0/20:0/i-13:0) (SMP36196); De Novo Triacylglycerol Biosynthesis TG(22:0/20:0/i-14:0) (SMP36197); De Novo Triacylglycerol Biosynthesis TG(22:0/20:0/i-15:0) (SMP36198); De Novo Triacylglycerol Biosynthesis TG(22:0/20:0/i-16:0) (SMP36199); De Novo Triacylglycerol Biosynthesis TG(22:0/20:0/i-17:0) (SMP36200); De Novo Triacylglycerol Biosynthesis TG(22:0/20:0/i-18:0) (SMP36201); De Novo Triacylglycerol Biosynthesis TG(22:0/20:0/i-19:0) (SMP36202); De Novo Triacylglycerol Biosynthesis TG(22:0/20:0/i-20:0) (SMP36203); De Novo Triacylglycerol Biosynthesis TG(22:0/20:0/i-21:0) (SMP36204); De Novo Triacylglycerol Biosynthesis TG(22:0/20:0/i-22:0) (SMP36205); De Novo Triacylglycerol Biosynthesis TG(22:0/20:0/i-24:0) (SMP36206); De Novo Triacylglycerol Biosynthesis TG(22:0/20:1(11Z)/14:1(9Z)) (SMP19722); De Novo Triacylglycerol Biosynthesis TG(22:0/20:1(11Z)/16:1(9Z)) (SMP19723); De Novo Triacylglycerol Biosynthesis TG(22:0/20:1(11Z)/18:1(11Z)) (SMP19724); De Novo Triacylglycerol Biosynthesis TG(22:0/20:1(11Z)/18:1(9Z)) (SMP19725); De Novo Triacylglycerol Biosynthesis TG(22:0/20:1(11Z)/18:2(9Z,12Z)) (SMP19730); De Novo Triacylglycerol Biosynthesis TG(22:0/20:1(11Z)/18:3(6Z,9Z,12Z)) (SMP19731); De Novo Triacylglycerol Biosynthesis TG(22:0/20:1(11Z)/18:3(9Z,12Z,15Z)) (SMP19736); De Novo Triacylglycerol Biosynthesis TG(22:0/20:1(11Z)/18:4(6Z,9Z,12Z,15Z)) (SMP19737); De Novo Triacylglycerol Biosynthesis TG(22:0/20:1(11Z)/20:1(11Z)) (SMP19726); De Novo Triacylglycerol Biosynthesis TG(22:0/20:1(11Z)/20:2(11Z,14Z)) (SMP36207); De Novo Triacylglycerol Biosynthesis TG(22:0/20:1(11Z)/20:3(5Z,8Z,11Z)) (SMP19727); De Novo Triacylglycerol Biosynthesis TG(22:0/20:1(11Z)/20:3(8Z,11Z,14Z)) (SMP36208); De Novo Triacylglycerol Biosynthesis TG(22:0/20:1(11Z)/20:4(5Z,8Z,11Z,14Z)) (SMP19732); De Novo Triacylglycerol Biosynthesis TG(22:0/20:1(11Z)/20:4(8Z,11Z,14Z,17Z)) (SMP19738); De Novo Triacylglycerol Biosynthesis TG(22:0/20:1(11Z)/20:5(5Z,8Z,11Z,14Z,17Z)) (SMP19739); De Novo Triacylglycerol Biosynthesis TG(22:0/20:1(11Z)/22:0) (SMP19720); De Novo Triacylglycerol Biosynthesis TG(22:0/20:1(11Z)/22:1(13Z)) (SMP19728); De Novo Triacylglycerol Biosynthesis TG(22:0/20:1(11Z)/22:2(13Z,16Z)) (SMP19733); De Novo Triacylglycerol Biosynthesis TG(22:0/20:1(11Z)/22:4(7Z,10Z,13Z,16Z)) (SMP19734); De Novo Triacylglycerol Biosynthesis TG(22:0/20:1(11Z)/22:5(4Z,7Z,10Z,13Z,16Z)) (SMP19735); De Novo Triacylglycerol Biosynthesis TG(22:0/20:1(11Z)/22:5(7Z,10Z,13Z,16Z,19Z)) (SMP19740); De Novo Triacylglycerol Biosynthesis TG(22:0/20:1(11Z)/22:6(4Z,7Z,10Z,13Z,16Z,19Z)) (SMP19741); De Novo Triacylglycerol Biosynthesis TG(22:0/20:1(11Z)/24:0) (SMP19721)